One subsystem of MegaModel for ASV00325;seqs=72251;samples=398 from 1 members (ModelSEED/MicrobiomeNotebooks), a genome-scale metabolic model of an organism or community that the file does not name: 15 reactions and 4 genes.
The model file names no subsystems; reactions are grouped by the subsystem or pathway that their identifiers have in BiGG, VMH, KEGG or MetaCyc, so a group may be only a fragment of its pathway.

1. Hydrolysis of L-alanyl-L-aspartate, EC 3.4.11.23
   L-alanyl-L-aspartate + H2O <=> L-alanine + L-aspartate  (cytosol)
   Genes: ADH74_RS03180 or ADH74_RS15805 or ADH74_RS06405 or ADH74_RS19925
   MetaNetX MNXR63966

2. Hydrolysis of L-alanyl-L-glutamine, EC 3.4.11.23
   L-alanyl-L-glutamine + H2O <=> L-alanine + L-glutamine  (cytosol)
   Genes: ADH74_RS03180 or ADH74_RS15805 or ADH74_RS06405 or ADH74_RS19925
   MetaNetX MNXR63967

3. Hydrolysis of L-alanyl-L-glutamate, EC 3.4.11.23
   L-alanyl-L-glutamate + H2O <=> L-alanine + L-glutamate  (cytosol)
   Genes: ADH74_RS15805 or ADH74_RS03180 or ADH74_RS06405 or ADH74_RS19925
   MetaNetX MNXR46338

4. Hydrolysis of L-alanylglycine, EC 3.4.11.23
   L-alanylglycine + H2O <=> Glycine + L-alanine  (cytosol)
   Genes: ADH74_RS15805 or ADH74_RS03180 or ADH74_RS06405 or ADH74_RS19925
   MetaNetX MNXR63968

5. Hydrolysis of L-alanyl-L-histidine, EC 3.4.11.23
   L-alanyl-L-histidine + H2O <=> L-histidine + L-alanine  (cytosol)
   Genes: ADH74_RS15805 or ADH74_RS03180 or ADH74_RS06405 or ADH74_RS19925
   MetaNetX MNXR63969

6. Hydrolysis of L-alanyl-L-leucine, EC 3.4.11.23
   L-alanyl-L-leucine + H2O <=> L-leucine + L-alanine  (cytosol)
   Genes: ADH74_RS03180 or ADH74_RS15805 or ADH74_RS19925 or ADH74_RS06405
   MetaNetX MNXR14387

7. Hydrolysis of L-alanyl-L-threonine, EC 3.4.11.23
   L-alanyl-L-threonine + H2O <=> L-threonine + L-alanine  (cytosol)
   Genes: ADH74_RS15805 or ADH74_RS03180 or ADH74_RS19925 or ADH74_RS06405
   MetaNetX MNXR80879

8. Hydrolysis of L-methionyl-L-alanine, EC 3.4.11.23
   L-methionyl-L-alanine + H2O <=> L-alanine + L-methionine  (cytosol)
   Genes: ADH74_RS03180 or ADH74_RS15805 or ADH74_RS06405 or ADH74_RS19925
   MetaNetX MNXR80876

9. Hydrolysis of Glycyl-L-methionine, EC 3.4.11.23
   Glycyl-L-methionine + H2O <=> Glycine + L-methionine  (cytosol)
   Genes: ADH74_RS15805 or ADH74_RS03180 or ADH74_RS06405 or ADH74_RS19925
   MetaNetX MNXR63965

10. Hydrolysis of Glycyl-L-asparagine, EC 3.4.11.23
   Glycyl-L-asparagine + H2O <=> L-asparagine + Glycine  (cytosol)
   Genes: ADH74_RS03180 or ADH74_RS15805 or ADH74_RS06405 or ADH74_RS19925
   MetaNetX MNXR63971

11. Hydrolysis of Glycyl-L-aspartate, EC 3.4.11.23
   Glycyl-L-aspartate + H2O <=> L-aspartate + Glycine  (cytosol)
   Genes: ADH74_RS15805 or ADH74_RS03180 or ADH74_RS06405 or ADH74_RS19925
   MetaNetX MNXR63975

12. Hydrolysis of Glycyl-L-glutamine, EC 3.4.11.23
   Glycyl-L-glutamine + H2O <=> L-glutamine + Glycine  (cytosol)
   Genes: ADH74_RS15805 or ADH74_RS03180 or ADH74_RS19925 or ADH74_RS06405
   MetaNetX MNXR63972

13. Hydrolysis of Glycyl-L-glutamate, EC 3.4.11.23
   Glycyl-L-glutamate + H2O <=> L-glutamate + Glycine  (cytosol)
   Genes: ADH74_RS15805 or ADH74_RS03180 or ADH74_RS19925 or ADH74_RS06405
   MetaNetX MNXR63973

14. Hydrolysis of Glycyl-L-tyrosine, EC 3.4.11.23
   Glycyl-L-tyrosine + H2O <=> L-tyrosine + Glycine  (cytosol)
   Genes: ADH74_RS15805 or ADH74_RS03180 or ADH74_RS06405 or ADH74_RS19925
   MetaNetX MNXR29607

15. Gly-Cys aminopeptidase
   Gly-Cys + H2O => L-cysteine + Glycine  (cytosol)
   Genes: ADH74_RS03180 or ADH74_RS15805 or ADH74_RS19925 or ADH74_RS06405
   MetaNetX MNXR29604

Subsystem: Peptide metabolism